1311573.5 (emmamglass/Bacterial_Pathogens_GENRE_Database): Nitrogen metabolism
Organism: Helicobacter pylori UM032
7 reactions and 10 genes.
The model file names no subsystems; reactions are grouped by the subsystem or pathway that their identifiers have in BiGG, VMH, KEGG or MetaCyc, so a group may be only a fragment of its pathway.
Gene identifiers with a prefix, such as hpyr:K747_04835, appear to be sequence matches in KEGG and can belong to other species.

- Carbamate + ATP <=> ADP + Carbamoylphosphate in the cytosol. ATP:carbamate phosphotransferase (EC 2.7.2.2), encoded by haxi:HAALTHF_04080n or hpyr:K747_04835 or hpyr:K747_06330.
- Ethylnitronate + FMNH2 + O2 + H+ <=> FMN + H2O + Acetaldehyde + Nitrite in the cytosol. ethylnitronate:oxygen 2-oxidoreductase (nitrite-forming) (EC 1.13.12.16), encoded by hpo:HMPREF4655_20826.
- Nitrite + H2O + A <=> Nitrate + AH2 in the cytosol. nitrite:acceptor oxidoreductase (EC 1.7.99.4), encoded by sun:SUN_0302.
- 2 NO + AH2 <=> Nitrous oxide + H2O + A in the cytosol. Nitrous-Oxide:Ferricytochrome-C Oxidoreductase (EC 1.7.2.5), encoded by nic:DSQ20_08840 or snl:BJD96_07250.
- 3 NADH + 4 H+ + Nitrite => NH4OH + H2O + 3 NAD in the cytosol. ammonium-hydroxide:NADP+ oxidoreductase (EC 1.7.1.4), encoded by pca:Pcar_2879.
- 2 H2O + NH3 + 6 Oxidizedferredoxin <=> 7 H+ + Nitrite + 6 Reducedferredoxin in the cytosol. Ammonia:ferredoxin oxidoreductase (EC 1.7.7.1), no gene assigned.
- N2 + 16 H2O + 16 ATP + 8 Reducedferredoxin <=> 16 ADP + 16 Phosphate + 2 NH3 + 6 H+ + 8 Oxidizedferredoxin + H2 in the cytosol. reduced ferredoxin:dinitrogen oxidoreductase (ATP-hydrolysing) (EC 1.18.6.1), encoded by cfm:BJL90_12460 or mvu:Metvu_0884.